Carbon fixation in photosynthetic organisms in Lactiplantibacillus plantarum WCFS1
Subsystem of model_lp7 (SystemsBioinformatics/pub-data), a genome-scale metabolic model of Lactiplantibacillus plantarum WCFS1. It holds 12 reactions and 12 genes.

1. R01829 (Sedoheptulose1,7-bisphosphate<=>Glyceronephosphate+D-Erythrose4-phosphate) (006776)
   Sedoheptulose 1,7-bisphosphate <-> Glycerone phosphate + D-Erythrose 4-phosphate  (C 00001)
   Genes: lp_0330

2. R01015 (D-Glyceraldehyde3-phosphate<=>Glyceronephosphate) (000812)
   D-Glyceraldehyde 3-phosphate <-> Glycerone phosphate  (C 00001)
   Genes: lp_0791

3. R01068 (D-Fructose1,6-bisphosphate<=>Glyceronephosphate+D-Glyceraldehyde3-phosphate) (000366)
   D-Fructose 1,6-bisphosphate <-> D-Glyceraldehyde 3-phosphate + Glycerone phosphate  (C 00001)
   Genes: lp_0330

4. R01641 (Sedoheptulose7-phosphate+D-Glyceraldehyde3-phosphate<=>D-Ribose5-phosphate+D-Xylulose5-phosphate) (007456)
   Sedoheptulose 7-phosphate + D-Glyceraldehyde 3-phosphate <-> D-Ribose 5-phosphate + D-Xylulose 5-phosphate  (C 00001)
   Genes: lp_3538 or lp_1083

5. R01056 (D-Ribose5-phosphate<=>D-Ribulose5-phosphate) (000385)
   D-Ribose 5-phosphate <-> D-Ribulose 5-phosphate  (C 00001)
   Genes: lp_0354

6. R01529 (D-Ribulose5-phosphate<=>D-Xylulose5-phosphate) (002893)
   D-Ribulose 5-phosphate <-> D-Xylulose 5-phosphate  (C 00001)
   Genes: lp_1621

7. R01067 (D-Fructose6-phosphate+D-Glyceraldehyde3-phosphate<=>D-Erythrose4-phosphate+D-Xylulose5-phosphate) (000365)
   D-Glyceraldehyde 3-phosphate + D-Fructose 6-phosphate <-> D-Xylulose 5-phosphate + D-Erythrose 4-phosphate  (C 00001)
   Genes: lp_3538 or lp_1083

8. R01061 (D-Glyceraldehyde3-phosphate+Orthophosphate+NAD+<=>3-Phospho-D-glyceroylphosphate+NADH+H+) (000356)
   NAD+ + D-Glyceraldehyde 3-phosphate + Orthophosphate <-> 3-Phospho-D-glyceroyl phosphate + H+ + NADH  (C 00001)
   Genes: lp_0789

9. R01512 (ATP+3-Phospho-D-glycerate<=>ADP+3-Phospho-D-glyceroylphosphate) (002999)
   3-Phospho-D-glycerate + ATP <-> 3-Phospho-D-glyceroyl phosphate + ADP  (C 00001)
   Genes: lp_0790

10. R00342 ((S)-Malate+NAD+<=>Oxaloacetate+NADH+H+) (007524)
   (S)-Malate + NAD+ <-> Oxaloacetate + H+ + NADH  (C 00001)
   Genes: lp_3150

11. R00341 (ATP+Oxaloacetate<=>ADP+Phosphoenolpyruvate+CO2) (007523)
   Oxaloacetate + ATP <-> Phosphoenolpyruvate + CO2 + ADP  (C 00001)
   Genes: lp_3418

12. R00214 ((S)-Malate+NAD+<=>Pyruvate+CO2+NADH+H+) (002949)
   (S)-Malate + NAD+ <-> CO2 + Pyruvate + H+ + NADH  (C 00001)
   Genes: lp_1118 or lp_1105

Genes: lp_0791, lp_0330, lp_3538, lp_1083, lp_1621, lp_3418, lp_3150, lp_0789, lp_0354, lp_1118, lp_1105, lp_0790